Cardiolipin Biosynthesis CL(15:1(11Z)/15:1(11Z)/16:1(9Z)/18:1(11Z)) (PW011858)

Organism: Saccharomyces cerevisiae S288C
Source: YMDB

Proteins:
Probable 1-acyl-sn-glycerol-3-phosphate acyltransferase (SLC1, YDL052C, P33333); Glycerol-3-phosphate O-acyltransferase 1 (GPT1, YBL011W, P32784); Glycerol-3-phosphate O-acyltransferase 2 (GPT2, YKR067W, P36148); Lysophospholipid acyltransferase (ALE1, YOR175C, Q08548); CDP-diacylglycerol--glycerol-3-phosphate 3-phosphatidyltransferase (PGS1, YCL004W, P25578); Phosphatidate cytidylyltransferase (CDS1, YBR029C, P38221); Cardiolipin synthase (CRD1, YDL142C, Q07560); Lipase 5 (TGL5, YOR081C, Q12043); Lipase 4 (TGL4, YKR089C, P36165); Phosphatidylglycerophosphatase GEP4, mitochondrial (GEP4, YHR100C, P38812); Taz1p (N1NWI7); Cld1p (N1P9W4); Mitochondrial distribution and morphology protein 35 (MDM35, YKL053C-A, O60200); Mitochondrial distribution and morphology protein 10 (MDM10, YAL010C, P18409); Maintenance of mitochondrial morphology protein 1 (MMM1, YLL006W, P41800); Mitochondrial distribution and morphology protein 34 (MDM34, YGL219C, P53083); Phosphatidate cytidylyltransferase, mitochondrial (TAM41, YGR046W, P53230); Protein UPS1, mitochondrial (UPS1, YLR193C, Q05776); Lysophosphatidic acid:oleoyl-CoA acyltransferase 1 (LOA1, YPR139C, Q06508); Mitochondrial distribution and morphology protein 12 (MDM12, YOL009C, Q92328)

Metabolites:
Coenzyme A; Glycerol 3-phosphate; Pyrophosphate; LPA(16:0/0:0); Cytidine triphosphate; Palmityl-CoA; Dihydroxyacetone phosphate; Cytidine monophosphate; NADPH; NADP; hexadec-2-enoyl-CoA; palmitoyl-CoA; hydron; water; phosphate; PA(16:0/16:1(9Z)); CL(15:1(11Z)/15:1(11Z)/16:1(9Z)/18:1(11Z)); 1-MLCL(0:0/16:0/16:0/16:0); 2-MLCL(16:0/16:0/16:0/0:0); CDP-DG(15:1(11Z)/15:1(11Z)); CDP-DG(16:1(9Z)/18:1(11Z)); PA(15:1(11Z)/15:1(11Z)); PGP(15:1(11Z)/15:1(11Z)); PG(15:1(11Z)/15:1(11Z)); Glycerone phosphate

Reactions of these enzymes among the pathway's metabolites:
1. PA(15:1(11Z)/15:1(11Z)) + Hydrogen Ion + Cytidine triphosphate => Pyrophosphate + CDP-DG(15:1(11Z)/15:1(11Z)); enzyme: Phosphatidate cytidylyltransferase (CDS1), Phosphatidate cytidylyltransferase, mitochondrial (TAM41)
2. CDP-DG(15:1(11Z)/15:1(11Z)) + Glycerol 3-phosphate => PGP(15:1(11Z)/15:1(11Z)) + Hydrogen Ion + Cytidine monophosphate; enzyme: CDP-diacylglycerol--glycerol-3-phosphate 3-phosphatidyltransferase (PGS1)
3. PGP(15:1(11Z)/15:1(11Z)) + Water => Phosphate + PG(15:1(11Z)/15:1(11Z)); enzyme: Phosphatidylglycerophosphatase GEP4, mitochondrial (GEP4)
4. PG(15:1(11Z)/15:1(11Z)) + CDP-DG(16:1(9Z)/18:1(11Z)) => Cytidine monophosphate + Hydrogen Ion + CL(15:1(11Z)/15:1(11Z)/16:1(9Z)/18:1(11Z)); enzyme: Cardiolipin synthase (CRD1)
5. CL(15:1(11Z)/15:1(11Z)/16:1(9Z)/18:1(11Z)) => 1-MLCL(0:0/16:0/16:0/16:0); enzyme: Cld1p (N1P9W4)
6. 2-MLCL(16:0/16:0/16:0/0:0) => CL(15:1(11Z)/15:1(11Z)/16:1(9Z)/18:1(11Z)); enzyme: Taz1p (N1NWI7)